Lactobacillus salivarius strain KLW003 (Tjmoutinho/Lactobacillus): Reactions with no subsystem (part 2 of 2)
Organism: Ligilactobacillus salivarius
275 reactions and 213 genes.

reaction | equation | compartment | EC | gene rule | PMID
D-Mannitol-1-phosphate:NAD+ 5-oxidoreductase | NAD + D-mannitol-1-phosphate <-> NADH + H+ + D-fructose-6-phosphate | cytosol | 1.1.1.17 | 1624__SBML_DOT^SBML_DOT__peg_._1610 or 1624__SBML_DOT^SBML_DOT__peg_._1610 | -
D-mannose-6-phosphate aldose-ketose-isomerase | D-mannose-6-phosphate <-> D-fructose-6-phosphate | cytosol | 5.3.1.8 | 1624__SBML_DOT^SBML_DOT__peg_._1673 | -
D-glucose-6-phosphate aldose-ketose-isomerase | D-glucose-6-phosphate <-> D-fructose-6-phosphate | cytosol | 5.3.1.9 | 1624__SBML_DOT^SBML_DOT__peg_._891 | -
Gal-beta1->3GalNAc-beta1->4Gal-beta1->4Glc-beta1->1'Cer galactohydrolase | H2O + GA1 <-> Galactose + GA2 | cytosol | 3.2.1.23 | 1624__SBML_DOT^SBML_DOT__peg_._1877 | -
ATP:nucleoside-phosphate phosphotransferase | ATP + Nucleoside phosphate <-> ADP + NDP | cytosol | 2.7.4.4 | 1624__SBML_DOT^SBML_DOT__peg_._2144 | -
myristoyl-lipoteichoic acid synthesis (n=24), unlinked, D-alanine substituted | 24 ATP + 24 D-Alanine + Myristoyllipoteichoic acid (n=24), linked, unsubstituted -> 24 PPi + 24 AMP + 50 H+ + Myristoyllipoteichoic acid (n=24), linked, D-alanine substituted | cytosol | - | 1624__SBML_DOT^SBML_DOT__peg_._657 | -
L-Serine hydro-lyase (adding homocysteine) | L-Serine + Homocysteine <-> H2O + Cystathionine | cytosol | 4.2.1.22 | 1624__SBML_DOT^SBML_DOT__peg_._61 or 1624__SBML_DOT^SBML_DOT__peg_._61 | -
diacylglycerol kinase (n-C14:1) | ATP + 1,2-Diacyl-sn-glycerol ditetradec-7-enoyl <-> ADP + 1,2-ditetradec-7-enoyl-sn-glycerol 3-phosphate | cytosol | 2.7.1.107 | 1624__SBML_DOT^SBML_DOT__peg_._650 | -
CDP-diacylglycerol synthetase (n-C14:1) | CTP + 1,2-ditetradec-7-enoyl-sn-glycerol 3-phosphate <-> PPi + H+ + CDP-1,2-ditetradec-7-enoylglycerol | cytosol | 2.7.7.41 | 1624__SBML_DOT^SBML_DOT__peg_._1351 | -
O3-acetyl-L-serine:thiosulfate 2-amino-2-carboxyethyltransferase (reducing, L-cysteine-forming) | H2S2O3 + O-Acetyl-L-serine + trdrd -> Acetate + H+ + Sulfite + L-Cysteine + trdox | cytosol | 2.5.1.47, 2.5.1.49 | 1624__SBML_DOT^SBML_DOT__peg_._1530 | -
thiomorpholine-3-carboxylate:NADP+ 5,6-oxidoreductase | NADP + Thiomorpholine 3-carboxylate <-> NADPH + H+ + 3,4-Dehydrothiomorpholine-3-carboxylate | cytosol | 1.5.1.25 | 1624__SBML_DOT^SBML_DOT__peg_._2057 or 1624__SBML_DOT^SBML_DOT__peg_._2058 | -
thiomorpholine-3-carboxylate:NAD+ 5,6-oxidoreductase | NAD + Thiomorpholine 3-carboxylate <-> NADH + H+ + 3,4-Dehydrothiomorpholine-3-carboxylate | cytosol | 1.5.1.25 | 1624__SBML_DOT^SBML_DOT__peg_._2057 or 1624__SBML_DOT^SBML_DOT__peg_._2058 | -
galactosyltransferase I (LPS core synthesis) | UDP-glucose + glucosyl-inner core oligosaccharide lipid A <-> UDP + galactosyl-glucosyl-inner core oligosaccharide lipid A | cytosol | - | 1624__SBML_DOT^SBML_DOT__peg_._1702 | -
quinone reductase | NADH + H+ + 2-Demethylmenaquinone 8 -> NAD + 2-Demethylmenaquinol 8 | cytosol | 1.6.5.2, 1.6.5.3 | 1624__SBML_DOT^SBML_DOT__peg_._1495 or 1624__SBML_DOT^SBML_DOT__peg_._2049 or 1624__SBML_DOT^SBML_DOT__peg_._366 | -
rxn03185 | CMP-N-acetylneuraminate + GD1a <-> CMP + H+ + GT1b | cytosol | 2.4.99.8 | 1624__SBML_DOT^SBML_DOT__peg_._1724 | -
rxn02687 | NAD + (R)-Mandelate <-> NADH + H+ + Benzoylformate | cytosol | 1.1.1.379, 1.2.1.- | 1624__SBML_DOT^SBML_DOT__peg_._1466 | -
ATP:sedoheptulose 1-phosphotransferase | ATP + Volemulose <-> ADP + Sedoheptulose 1-phosphate | cytosol | 2.7.1.3 | 1624__SBML_DOT^SBML_DOT__peg_._1960 | -
reduced-riboflavin:NAD+ oxidoreductase | NADH + 2 H+ + Riboflavin <-> NAD + Reduced riboflavin | cytosol | 1.5.1.30, 1.5.1.41 | 1624__SBML_DOT^SBML_DOT__peg_._1727 | -
2-Acetolactate carboxy-lyase | H+ + ALCTT -> CO2 + ACTN | cytosol | 4.1.1.5 | 1624__SBML_DOT^SBML_DOT__peg_._94 | -
NAD kinase (dTTP) | NAD + TTP <-> NADP + H+ + dTDP | cytosol | 2.7.1.23 | 1624__SBML_DOT^SBML_DOT__peg_._2381 | -
methionyl aminopeptidase | H2O + gly-pro-L -> Glycine + L-Proline | cytosol | - | 1624__SBML_DOT^SBML_DOT__peg_._1933 or 1624__SBML_DOT^SBML_DOT__peg_._1749 | -
lactate oxidation | L-Lactate + Ubiquinone-8 -> Pyruvate + Ubiquinol-8 | cytosol | 1.1.2.3 | 1624__SBML_DOT^SBML_DOT__peg_._1077 or 1624__SBML_DOT^SBML_DOT__peg_._1519 or 1624__SBML_DOT^SBML_DOT__peg_._972 | -
2-Acetolactate pyruvate-lyase (carboxylating) | TPP + ALCTT <-> Pyruvate + 2-Hydroxyethyl-ThPP | cytosol | 2.2.1.6 | 1624__SBML_DOT^SBML_DOT__peg_._95 | -
menaquinone biosynthesis protein-related | CO2 + Pyruvate + SHCHC -> 2-Oxoglutarate + H+ + Isochorismate | cytosol | 2.5.1.64, 4.1.1.71, 4.1.3.- | - | -
isopentadecanoyl-Diacylglycerol kinase | ATP + 1,2-Diisopentadecanoyl-sn-glycerol <-> ADP + 1,2-diisopentadecanoyl-sn-glycerol 3-phosphate | cytosol | 2.7.1.107 | 1624__SBML_DOT^SBML_DOT__peg_._650 | -
isopentadecanoyl-phosphatidate cytidylyltransferase | CTP + 1,2-diisopentadecanoyl-sn-glycerol 3-phosphate <-> PPi + H+ + CDP-1,2-diisopentadecanoylglycerol | cytosol | 2.7.7.41 | 1624__SBML_DOT^SBML_DOT__peg_._1351 | -
Biuret amidohydrolase | H2O + H+ + Biuret <-> CO2 + NH3 + Urea | cytosol | 3.5.1.84 | 1624__SBML_DOT^SBML_DOT__peg_._1078 or 1624__SBML_DOT^SBML_DOT__peg_._2428 | -
diacylglycerol kinase (n-C18:1) | ATP + 1,2-Diacyl-sn-glycerol dioctadec-11-enoyl <-> ADP + 1,2-dioctadec-11-enoyl-sn-glycerol 3-phosphate | cytosol | 2.7.1.107 | 1624__SBML_DOT^SBML_DOT__peg_._650 | -
CDP-diacylglycerol synthetase (n-C18:1) | CTP + 1,2-dioctadec-11-enoyl-sn-glycerol 3-phosphate <-> PPi + H+ + CDP-1,2-dioctadec-11-enoylglycerol | cytosol | 2.7.7.41 | 1624__SBML_DOT^SBML_DOT__peg_._1351 | -
diacylglycerol kinase (n-C16:0) | ATP + 1,2-Diacyl-sn-glycerol dihexadecanoyl <-> ADP + 1,2-dihexadecanoyl-sn-glycerol 3-phosphate | cytosol | 2.7.1.107 | 1624__SBML_DOT^SBML_DOT__peg_._650 | -
CDP-diacylglycerol synthetase (n-C16:0) | CTP + 1,2-dihexadecanoyl-sn-glycerol 3-phosphate <-> PPi + H+ + CDP-1,2-dihexadecanoylglycerol | cytosol | 2.7.7.41 | 1624__SBML_DOT^SBML_DOT__peg_._1351 | -
isopentadecanoyl-lipoteichoic acid synthesis (n=24), unlinked, D-alanine substituted | 24 ATP + 24 D-Alanine + Isopentadecanoyllipoteichoic acid (n=24), linked, unsubstituted -> 24 PPi + 24 AMP + 48 H+ + Isopentadecanoyllipoteichoic acid (n=24), linked, D-alanine substituted | cytosol | - | 1624__SBML_DOT^SBML_DOT__peg_._657 | -
14-methyl-trans-pentadec-2-enoyl-ACP:NAD+ oxidoreductase (A-specific) | NADH + H+ + 14-methyl-trans-pentadec-2-enoyl-ACP -> NAD + 14-methyl-pentadecanoyl-ACP | cytosol | 1.3.1.0 | 1624__SBML_DOT^SBML_DOT__peg_._1317 | -
Undecaprenyl-diphospho-N-acetylmuramoyl-(N-acetylglucosamine)- | ATP + NH3 + Undecaprenyl-diphospho-N-acetylmuramoyl-(N-acetylglucosamine)-L-alanyl-D-glutamyl-L-lysyl-D-alanyl-D-alanine -> ADP + Phosphate + H+ + Undecaprenyl-diphospho-N-acetylmuramoyl-(N-acetylglucosamine)-L-alanyl-D-glutaminyl-L-lysyl-D-alanyl-D-alanine | cytosol | 6.3.1.2 | 1624__SBML_DOT^SBML_DOT__peg_._1918 | -
10-methyl-trans-undec-2-enoyl-ACP:NAD+ oxidoreductase (A-specific) | NADH + H+ + 10-methyl-trans-undec-2-enoyl-ACP -> NAD + 10-methyl-undecanoyl-ACP | cytosol | 1.3.1.0 | 1624__SBML_DOT^SBML_DOT__peg_._1317 | -
10-methyl-undecanoyl-ACP:malonyl-[acyl-carrier-protein] C-acyltransferase (decarboxylating) | Malonyl-acyl-carrierprotein- + 10-methyl-undecanoyl-ACP -> CO2 + ACP + 12-methyl-3-oxo-tridecanoyl-ACP | cytosol | 2.3.1.0 | (1624__SBML_DOT^SBML_DOT__peg_._1110 or 1624__SBML_DOT^SBML_DOT__peg_._1307) and 1624__SBML_DOT^SBML_DOT__peg_._1311 | -
6-methyl-trans-hept-2-enoyl-ACP:NAD+ oxidoreductase (A-specific) | NADH + H+ + 6-methyl-trans-hept-2-enoyl-ACP -> NAD + 6-methyl-heptanoyl-ACP | cytosol | 1.3.1.0 | 1624__SBML_DOT^SBML_DOT__peg_._1317 | -
6-methyl-heptanoyl-ACP:malonyl-[acyl-carrier-protein] C-acyltransferase (decarboxylating) | Malonyl-acyl-carrierprotein- + 6-methyl-heptanoyl-ACP -> CO2 + ACP + 8-methyl-3-oxo-nonanoyl-ACP | cytosol | 2.3.1.0 | (1624__SBML_DOT^SBML_DOT__peg_._1110 or 1624__SBML_DOT^SBML_DOT__peg_._1307) and 1624__SBML_DOT^SBML_DOT__peg_._1311 | -
guanylate kinase (GMP:dATP) | H+ + dATP + GMP <-> GDP + dADP | cytosol | - | 1624__SBML_DOT^SBML_DOT__peg_._2144 | -
rxn03282 | NAD + 5beta-Cholestane-3alpha,7alpha,26-triol <-> NADH + H+ + 3alpha,7alpha-Dihydroxy-5beta-cholestan-26-al | cytosol | 1.1.1.1 | 1624__SBML_DOT^SBML_DOT__peg_._1525 or 1624__SBML_DOT^SBML_DOT__peg_._200 or 1624__SBML_DOT^SBML_DOT__peg_._294 or 1624__SBML_DOT^SBML_DOT__peg_._362 | -
RNA transcription | -> RNA transcription | cytosol | - | 1624__SBML_DOT^SBML_DOT__peg_._1356 and 1624__SBML_DOT^SBML_DOT__peg_._1505 and 1624__SBML_DOT^SBML_DOT__peg_._1506 and 1624__SBML_DOT^SBML_DOT__peg_._1874 and 1624__SBML_DOT^SBML_DOT__peg_._2160 and 1624__SBML_DOT^SBML_DOT__peg_._2277 and 1624__SBML_DOT^SBML_DOT__peg_._44 and 1624__SBML_DOT^SBML_DOT__peg_._45 and 1624__SBML_DOT^SBML_DOT__peg_._641 | -
alpha-D-Hexose 1-phosphate 1,6-phosphomutase | alpha-D-Hexose 1-phosphate <-> alpha-D-Hexose 6-phosphate | cytosol | 5.4.2.2 | 1624__SBML_DOT^SBML_DOT__peg_._2407 | -
Acetyl-CoA:maltose O-acetyltransferase | Acetyl-CoA + Maltose -> CoA + Acetyl-maltose | cytosol | 2.3.1.79 | 1624__SBML_DOT^SBML_DOT__peg_._626 | -
isotetradecanoyl-lipoteichoic acid synthesis (n=24), unlinked, D-alanine substituted | 24 ATP + 24 D-Alanine + Isotetradecanoyllipoteichoic acid (n=24), linked, unsubstituted -> 24 PPi + 24 AMP + 48 H+ + Isotetradecanoyllipoteichoic acid (n=24), linked, D-alanine substituted | cytosol | - | 1624__SBML_DOT^SBML_DOT__peg_._657 | -
aminopeptidase | H2O + Ala-Leu -> L-Alanine + L-Leucine | cytosol | 3.4.13.18 | 1624__SBML_DOT^SBML_DOT__peg_._1933 or 1624__SBML_DOT^SBML_DOT__peg_._1749 | -
Secondary_alcohol:NAD+ oxidoreductase | NAD + Secondary alcohol <-> NADH + H+ + Ketone | cytosol | 1.1.1.1 | 1624__SBML_DOT^SBML_DOT__peg_._1525 or 1624__SBML_DOT^SBML_DOT__peg_._200 or 1624__SBML_DOT^SBML_DOT__peg_._294 or 1624__SBML_DOT^SBML_DOT__peg_._362 | -
Protein biosynthesis | -> Protein biosynthesis | cytosol | - | (1624__SBML_DOT^SBML_DOT__peg_._1096 or 1624__SBML_DOT^SBML_DOT__peg_._1908) and (1624__SBML_DOT^SBML_DOT__peg_._2290 or 1624__SBML_DOT^SBML_DOT__peg_._363) and 1624__SBML_DOT^SBML_DOT__peg_._1001 and 1624__SBML_DOT^SBML_DOT__peg_._1002 and 1624__SBML_DOT^SBML_DOT__peg_._1004 and 1624__SBML_DOT^SBML_DOT__peg_._1042 and 1624__SBML_DOT^SBML_DOT__peg_._1043 and 1624__SBML_DOT^SBML_DOT__peg_._1063 and 1624__SBML_DOT^SBML_DOT__peg_._1091 and 1624__SBML_DOT^SBML_DOT__peg_._1092 and 1624__SBML_DOT^SBML_DOT__peg_._1100 and 1624__SBML_DOT^SBML_DOT__peg_._1101 and 1624__SBML_DOT^SBML_DOT__peg_._1297 and 1624__SBML_DOT^SBML_DOT__peg_._1420 and 1624__SBML_DOT^SBML_DOT__peg_._1425 and 1624__SBML_DOT^SBML_DOT__peg_._1426 and 1624__SBML_DOT^SBML_DOT__peg_._1478 and 1624__SBML_DOT^SBML_DOT__peg_._1507 and 1624__SBML_DOT^SBML_DOT__peg_._1512 and 1624__SBML_DOT^SBML_DOT__peg_._1668 and 1624__SBML_DOT^SBML_DOT__peg_._1737 and 1624__SBML_DOT^SBML_DOT__peg_._1742 and 1624__SBML_DOT^SBML_DOT__peg_._1825 and 1624__SBML_DOT^SBML_DOT__peg_._1826 and 1624__SBML_DOT^SBML_DOT__peg_._1864 and 1624__SBML_DOT^SBML_DOT__peg_._1866 and 1624__SBML_DOT^SBML_DOT__peg_._1873 and 1624__SBML_DOT^SBML_DOT__peg_._2148 and 1624__SBML_DOT^SBML_DOT__peg_._2154 and 1624__SBML_DOT^SBML_DOT__peg_._2165 and 1624__SBML_DOT^SBML_DOT__peg_._2171 and 1624__SBML_DOT^SBML_DOT__peg_._2172 and 1624__SBML_DOT^SBML_DOT__peg_._2173 and 1624__SBML_DOT^SBML_DOT__peg_._2204 and 1624__SBML_DOT^SBML_DOT__peg_._2254 and 1624__SBML_DOT^SBML_DOT__peg_._2270 and 1624__SBML_DOT^SBML_DOT__peg_._2271 and 1624__SBML_DOT^SBML_DOT__peg_._2276 and 1624__SBML_DOT^SBML_DOT__peg_._2278 and 1624__SBML_DOT^SBML_DOT__peg_._2279 and 1624__SBML_DOT^SBML_DOT__peg_._2280 and 1624__SBML_DOT^SBML_DOT__peg_._2284 and 1624__SBML_DOT^SBML_DOT__peg_._2285 and 1624__SBML_DOT^SBML_DOT__peg_._2286 and 1624__SBML_DOT^SBML_DOT__peg_._2287 and 1624__SBML_DOT^SBML_DOT__peg_._2288 and 1624__SBML_DOT^SBML_DOT__peg_._2289 and 1624__SBML_DOT^SBML_DOT__peg_._2291 and 1624__SBML_DOT^SBML_DOT__peg_._2292 and 1624__SBML_DOT^SBML_DOT__peg_._2293 and 1624__SBML_DOT^SBML_DOT__peg_._2294 and 1624__SBML_DOT^SBML_DOT__peg_._2295 and 1624__SBML_DOT^SBML_DOT__peg_._2296 and 1624__SBML_DOT^SBML_DOT__peg_._2297 and 1624__SBML_DOT^SBML_DOT__peg_._2298 and 1624__SBML_DOT^SBML_DOT__peg_._2299 and 1624__SBML_DOT^SBML_DOT__peg_._2300 and 1624__SBML_DOT^SBML_DOT__peg_._2301 and 1624__SBML_DOT^SBML_DOT__peg_._2302 and 1624__SBML_DOT^SBML_DOT__peg_._2303 and 1624__SBML_DOT^SBML_DOT__peg_._2304 and 1624__SBML_DOT^SBML_DOT__peg_._2458 and 1624__SBML_DOT^SBML_DOT__peg_._2469 and 1624__SBML_DOT^SBML_DOT__peg_._440 and 1624__SBML_DOT^SBML_DOT__peg_._563 and 1624__SBML_DOT^SBML_DOT__peg_._564 and 1624__SBML_DOT^SBML_DOT__peg_._565 and 1624__SBML_DOT^SBML_DOT__peg_._638 and 1624__SBML_DOT^SBML_DOT__peg_._639 and 1624__SBML_DOT^SBML_DOT__peg_._830 and 1624__SBML_DOT^SBML_DOT__peg_._832 and 1624__SBML_DOT^SBML_DOT__peg_._879 and 1624__SBML_DOT^SBML_DOT__peg_._92 and 1624__SBML_DOT^SBML_DOT__peg_._987 and 1624__SBML_DOT^SBML_DOT__peg_._991 | -
isohexadecanoyl-Diacylglycerol kinase | ATP + 1,2-Diisohexadecanoyl-sn-glycerol <-> ADP + 1,2-diisohexadecanoyl-sn-glycerol 3-phosphate | cytosol | 2.7.1.107 | 1624__SBML_DOT^SBML_DOT__peg_._650 | -
isohexadecanoyl-phosphatidate cytidylyltransferase | CTP + 1,2-diisohexadecanoyl-sn-glycerol 3-phosphate <-> PPi + H+ + CDP-1,2-diisohexadecanoylglycerol | cytosol | 2.7.7.41 | 1624__SBML_DOT^SBML_DOT__peg_._1351 | -
palmitoyl-lipoteichoic acid synthesis (n=24), unlinked, D-alanine substituted | 24 ATP + 24 D-Alanine + Palmitoyllipoteichoic acid (n=24), linked, unsubstituted -> 24 PPi + 24 AMP + 48 H+ + Palmitoyllipoteichoic acid (n=24), linked, D-alanine substituted | cytosol | - | 1624__SBML_DOT^SBML_DOT__peg_._657 | -
isohexadecanoyl-lipoteichoic acid synthesis (n=24), unlinked, D-alanine substituted | 24 ATP + 24 D-Alanine + Isohexadecanoyllipoteichoic acid (n=24), linked, unsubstituted -> 24 PPi + 24 AMP + 48 H+ + Isohexadecanoyllipoteichoic acid (n=24), linked, D-alanine substituted | cytosol | - | 1624__SBML_DOT^SBML_DOT__peg_._657 | -
UDPglucosamine 4-epimerase | UDP-glucosamine <-> UDP-galactosamine | cytosol | 5.1.3.16 | 1624__SBML_DOT^SBML_DOT__peg_._2034 or 1624__SBML_DOT^SBML_DOT__peg_._2063 or 1624__SBML_DOT^SBML_DOT__peg_._354 or 1624__SBML_DOT^SBML_DOT__peg_._819 | -
3-Phospho-D-glyceroyl phosphate phosphohydrolase | H2O + 1,3-Bisphospho-D-glycerate -> Phosphate + H+ + 3-Phosphoglycerate | cytosol | 3.6.1.7 | 1624__SBML_DOT^SBML_DOT__peg_._1735 | -
Arbutin 6-phosphate glucohydrolase | H2O + Arbutin-6P <-> D-glucose-6-phosphate + Quinol | cytosol | 3.2.1.86 | 1624__SBML_DOT^SBML_DOT__peg_._889 | -
6-phospho-beta-glucosidase | H2O + Salicin-6P -> D-glucose-6-phosphate + Saligenin | cytosol | - | 1624__SBML_DOT^SBML_DOT__peg_._889 | -
ATP:erythritol 4-phosphotransferase | ATP + Phycite <-> ADP + D-Erythritol 4-phosphate | cytosol | 2.7.1.27 | 1624__SBML_DOT^SBML_DOT__peg_._241 | -
3-Oxooctodecanoyl-ACP:malonyl-[acyl-carrier-protein] C-acyltransferase (decarboxylating) | hexadecanoyl-acp + Malonyl-acyl-carrierprotein- -> CO2 + ACP + 3-Oxooctodecanoyl-ACP | cytosol | 2.3.1.0 | (1624__SBML_DOT^SBML_DOT__peg_._1110 or 1624__SBML_DOT^SBML_DOT__peg_._1307) and 1624__SBML_DOT^SBML_DOT__peg_._1311 | -
rxn04132 | H2O + 5-Hydroxyisourate -> CO2 + H+ + (R)-Allantoin | cytosol | - | - | -
ATP:viomycin O-phosphotransferase | ATP + Viomycin <-> ADP + H+ + O-Phosphoviomycin | cytosol | 2.7.1.103 | 1624__SBML_DOT^SBML_DOT__peg_._650 | -
anteisopentadecanoyl-Diacylglycerol kinase | ATP + 1,2-Dianteisopentadecanoyl-sn-glycerol <-> ADP + 1,2-dianteisopentadecanoyl-sn-glycerol 3-phosphate | cytosol | 2.7.1.107 | 1624__SBML_DOT^SBML_DOT__peg_._650 | -
anteisopentadecanoyl-phosphatidate cytidylyltransferase | CTP + 1,2-dianteisopentadecanoyl-sn-glycerol 3-phosphate <-> PPi + H+ + CDP-1,2-dianteisopentadecanoylglycerol | cytosol | 2.7.7.41 | 1624__SBML_DOT^SBML_DOT__peg_._1351 | -
anteisopentadecanoyl-lipoteichoic acid synthesis (n=24), unlinked, D-alanine substituted | 24 ATP + 24 D-Alanine + Anteisopentadecanoyllipoteichoic acid (n=24), linked, unsubstituted -> 24 PPi + 24 AMP + 47 H+ + Anteisopentadecanoyllipoteichoic acid (n=24), linked, D-alanine substituted | cytosol | - | 1624__SBML_DOT^SBML_DOT__peg_._657 | -
ATP:protein-L-histidine N(pi)-phosphotransferase | ATP + Protein histidine <-> ADP + H+ + Protein N-pros-phosphohistidine | cytosol | 2.7.13.1 | 1624__SBML_DOT^SBML_DOT__peg_._1784 or 1624__SBML_DOT^SBML_DOT__peg_._436 | -
L-Serine hydro-lyase (adding homocysteine) | L-Serine + Selenohomocysteine <-> H2O + Selenocystathionine | cytosol | 4.2.1.22 | 1624__SBML_DOT^SBML_DOT__peg_._61 | -
rxn06750 | CMP-N-acetylneuraminate + GM2 <-> CMP + H+ + GD2 | cytosol | 2.4.99.8 | 1624__SBML_DOT^SBML_DOT__peg_._1724 | -
4-methyl-trans-pent-2-enoyl-ACP:NAD+ oxidoreductase (A-specific) | NADH + H+ + 4-methyl-trans-pent-2-enoyl-ACP -> NAD + 4-methyl-pentanoyl-ACP | cytosol | 1.3.1.0 | 1624__SBML_DOT^SBML_DOT__peg_._1317 | -
4-methyl-pentanoyl-ACP:malonyl-[acyl-carrier-protein] C-acyltransferase (decarboxylating) | Malonyl-acyl-carrierprotein- + 4-methyl-pentanoyl-ACP -> CO2 + ACP + 6-methyl-3-oxo-heptanoyl-ACP | cytosol | 2.3.1.0 | (1624__SBML_DOT^SBML_DOT__peg_._1110 or 1624__SBML_DOT^SBML_DOT__peg_._1307) and 1624__SBML_DOT^SBML_DOT__peg_._1311 | -
12-methyl-trans-tridec-2-enoyl-ACP:NAD+ oxidoreductase (A-specific) | NADH + H+ + 12-methyl-trans-tridec-2-enoyl-ACP -> NAD + 12-methyl-tridecanoyl-ACP | cytosol | 1.3.1.0 | 1624__SBML_DOT^SBML_DOT__peg_._1317 | -
12-methyl-tridecanoyl-ACP:malonyl-[acyl-carrier-protein] C-acyltransferase (decarboxylating) | Malonyl-acyl-carrierprotein- + 12-methyl-tridecanoyl-ACP -> CO2 + ACP + 14-methyl-3-oxo-pentadecanoyl-ACP | cytosol | 2.3.1.0 | (1624__SBML_DOT^SBML_DOT__peg_._1110 or 1624__SBML_DOT^SBML_DOT__peg_._1307) and 1624__SBML_DOT^SBML_DOT__peg_._1311 | -
[Protein]-L-serine epimerase | Protein serine <-> [Protein]-D-serine | cytosol | 5.1.1.16 | 1624__SBML_DOT^SBML_DOT__peg_._1809 | -
CMP-N-acetylneuraminate:alpha-N-acetylneuraminyl-2,3-beta-D-galactoside alpha-2,8-N-acetylneuraminyltransferase | CMP-N-acetylneuraminate + alpha-N-Acetylneuraminyl-2,3-beta-D-galactosyl-R <-> CMP + H+ + alpha-N-Acetylneuraminyl-2,8-alpha-N-acetylneuraminyl-2,3-beta-D- galactosyl-R | cytosol | 2.4.99.8 | 1624__SBML_DOT^SBML_DOT__peg_._1724 | -
S-Methyl-3-phospho-1-thio-D-glycerate phosphohydrolase | H2O + S-Methyl-3-phospho-1-thio-D-glycerate <-> Phosphate + H+ + S-Methyl-1-thio-D-glycerate | cytosol | 3.1.3.14 | 1624__SBML_DOT^SBML_DOT__peg_._2242 | -
Lysolecithin 2,3-acylmutase | 3-Lysolecithin <-> 2-Lysolecithin | cytosol | 5.4.1.1 | 1624__SBML_DOT^SBML_DOT__peg_._1319 or 1624__SBML_DOT^SBML_DOT__peg_._1973 | -
3-Hydroxy-2-methylpropanoate:NAD+ oxidoreductase | NAD + 3-Hydroxyisobutyrate <-> NADH + H+ + 3-Oxo-2-methylpropanoate | cytosol | 1.1.1.31 | 1624__SBML_DOT^SBML_DOT__peg_._1497 | -
Dihydrolipoamide:NAD+ oxidoreductase | NAD + Dihydrolipoamide <-> NADH + H+ + Lipoamide | cytosol | 1.8.1.4 | 1624__SBML_DOT^SBML_DOT__peg_._125 or 1624__SBML_DOT^SBML_DOT__peg_._1778 | -
diacylglycerol kinase (n-C12:0) | ATP + 1,2-Diacyl-sn-glycerol didodecanoyl <-> ADP + 1,2-didodecanoyl-sn-glycerol 3-phosphate | cytosol | 2.7.1.107 | 1624__SBML_DOT^SBML_DOT__peg_._650 | -
CDP-diacylglycerol synthetase (n-C12:0) | CTP + 1,2-didodecanoyl-sn-glycerol 3-phosphate <-> PPi + H+ + CDP-1,2-didodecanoylglycerol | cytosol | 2.7.7.41 | 1624__SBML_DOT^SBML_DOT__peg_._1351 | -
6-phospho-beta-D-glucosyl-(1->4)-D-glucose 6-phosphoglucohydrolase | H2O + cellobiose 6-phoshate -> D-Glucose + D-glucose-6-phosphate | cytosol | 3.2.1.86 | 1624__SBML_DOT^SBML_DOT__peg_._889 or 1624__SBML_DOT^SBML_DOT__peg_._889 | -
8-methyl-trans-non-2-enoyl-ACP:NAD+ oxidoreductase (A-specific) | NADH + H+ + 8-methyl-trans-non-2-enoyl-ACP -> NAD + 8-methyl-nonanoyl-ACP | cytosol | 1.3.1.0 | 1624__SBML_DOT^SBML_DOT__peg_._1317 | -
8-methyl-nonanoyl-ACP:malonyl-[acyl-carrier-protein] C-acyltransferase (decarboxylating) | Malonyl-acyl-carrierprotein- + 8-methyl-nonanoyl-ACP -> CO2 + ACP + 10-methyl-3-oxo-undecanoyl-ACP | cytosol | 2.3.1.0 | (1624__SBML_DOT^SBML_DOT__peg_._1110 or 1624__SBML_DOT^SBML_DOT__peg_._1307) and 1624__SBML_DOT^SBML_DOT__peg_._1311 | -
Undecaprenyl-diphospho-N-acetylmuramoyl-(N-acetylglucosamine)- | ATP + NH3 + Undecaprenyl-diphospho-N-acetylmuramoyl--N-acetylglucosamine-L-ala-D-glu-meso-2-6-diaminopimeloyl-D-ala-D-ala -> ADP + Phosphate + H+ + Undecaprenyl-diphospho-N-acetylmuramoyl-(N-acetylglucosamine)-L-alanyl-D-glutaminyl-meso-2,6-diaminopimeloyl-D-alanyl-D-alanine | cytosol | 6.3.1.2 | 1624__SBML_DOT^SBML_DOT__peg_._1918 | -
adenylate kinase (Inorganic triphosphate) | AMP + Triphosphate <-> ADP + PPi | cytosol | - | 1624__SBML_DOT^SBML_DOT__peg_._2282 | -
rxn04133 | H2O + 5-Hydroxyisourate -> CO2 + H+ + Allantoin | cytosol | - | - | -
11-Deoxycorticosterone ketol-isomerase | DOC <-> 20-Hydroxy-3-oxopregn-4-en-21-al | cytosol | 5.3.1.21 | 1624__SBML_DOT^SBML_DOT__peg_._358 | -
Acetamide amidohydrolase | H2O + Acetamide -> NH3 + Acetate | cytosol | 3.5.1.4 | 1624__SBML_DOT^SBML_DOT__peg_._380 | -
hydrogen peroxide reductase (thioredoxin) | H2O2 + trdrd -> 2 H2O + trdox | cytosol | 1.11.1.- | Thioredoxin or Thioredoxin | -
trans-Octodec-2-enoyl-ACP:NAD+ oxidoreductase (A-specific) | NADH + H+ + trans-Octodec-2-enoyl-ACP -> NAD + Octodecanoyl-ACP | cytosol | 1.3.1.0 | 1624__SBML_DOT^SBML_DOT__peg_._1317 | -
isotetradecanoyl-Diacylglycerol kinase | ATP + 1,2-Diisotetradecanoyl-sn-glycerol <-> ADP + 1,2-diisotetradecanoyl-sn-glycerol 3-phosphate | cytosol | 2.7.1.107 | 1624__SBML_DOT^SBML_DOT__peg_._650 | -
isotetradecanoyl-phosphatidate cytidylyltransferase | CTP + 1,2-diisotetradecanoyl-sn-glycerol 3-phosphate <-> PPi + H+ + CDP-1,2-diisotetradecanoylglycerol | cytosol | 2.7.7.41 | 1624__SBML_DOT^SBML_DOT__peg_._1351 | -
rxn06759 | CMP-N-acetylneuraminate + GM1 <-> CMP + H+ + GD1b | cytosol | 2.4.99.8 | 1624__SBML_DOT^SBML_DOT__peg_._1724 | -
diacylglycerol kinase (n-C14:0) | ATP + 1,2-Diacyl-sn-glycerol ditetradecanoyl <-> ADP + 1,2-ditetradecanoyl-sn-glycerol 3-phosphate | cytosol | 2.7.1.107 | 1624__SBML_DOT^SBML_DOT__peg_._650 | -
CDP-diacylglycerol synthetase (n-C14:0) | CTP + 1,2-ditetradecanoyl-sn-glycerol 3-phosphate <-> PPi + H+ + CDP-1,2-ditetradecanoylglycerol | cytosol | 2.7.7.41 | 1624__SBML_DOT^SBML_DOT__peg_._1351 | -
2-dehydropantoate formaldehyde-lyase (3-methyl-2-oxobutanoate-forming) | 2-Dehydropantoate <-> Formaldehyde + 3-Methyl-2-oxobutanoate | cytosol | 2.1.2.11, 4.1.2.12 | 1624__SBML_DOT^SBML_DOT__peg_._1661 | -
formaldehyde:NAD+ oxidoreductase (mycothiol-formylating) | NAD + Formaldehyde + Mycothiol <-> NADH + H+ + S-Formylmycothiol | cytosol | 1.2.1.-, 1.2.1.66 | 1624__SBML_DOT^SBML_DOT__peg_._1466 | -
diacylglycerol kinase (n-C16:1) | ATP + 1,2-Diacyl-sn-glycerol dihexadec-9-enoyl <-> ADP + 1,2-dihexadec-9-enoyl-sn-glycerol 3-phosphate | cytosol | 2.7.1.107 | 1624__SBML_DOT^SBML_DOT__peg_._650 | -
CDP-diacylglycerol synthetase (n-C16:1) | CTP + 1,2-dihexadec-9-enoyl-sn-glycerol 3-phosphate <-> PPi + H+ + CDP-1,2-dihexadec-9-enoylglycerol | cytosol | 2.7.7.41 | 1624__SBML_DOT^SBML_DOT__peg_._1351 | -
stearoyl-UDP-glucosyltransferase (monoglucosyl) | UDP-glucose + 1,2-Diacyl-sn-glycerol dioctadecanoyl -> UDP + Monoglucosyl-1,2 distearoylglycerol | cytosol | - | - | -
stearoyl-UDP-glucosyltransferase (diglucosyl) | UDP-glucose + Monoglucosyl-1,2 distearoylglycerol -> UDP + Diglucosyl-1,2 distearoylglycerol | cytosol | - | - | -
stearoyl-lipoteichoic acid synthesis (n=24), linked, unsubstituted | 24 CDPglycerol + Diglucosyl-1,2 distearoylglycerol -> 24 CMP + 24 H+ + Stearoyllipoteichoic acid (n=24), linked, unsubstituted | cytosol | 2.7.8.12 | - | -
stearoyl-lipoteichoic acid synthesis (n=24), unlinked, D-alanine substituted | 24 ATP + 24 D-Alanine + Stearoyllipoteichoic acid (n=24), linked, unsubstituted -> 24 PPi + 24 AMP + 48 H+ + Stearoyllipoteichoic acid (n=24), linked, D-alanine substituted | cytosol | - | 1624__SBML_DOT^SBML_DOT__peg_._657 | -
stearoyl-lipoteichoic acid synthesis (n=24), linked, N-acetylglucosamine substituted | 24 UDP-N-acetylglucosamine + Stearoyllipoteichoic acid (n=24), linked, unsubstituted -> 24 UDP + Stearoyllipoteichoic acid (n=24), linked, N-acetyl-D-glucosamine | cytosol | 2.7.8.- | - | -
stearoyl-lipoteichoic acid synthesis (n=24), linked, glucose substituted | 24 UDP-glucose + Stearoyllipoteichoic acid (n=24), linked, unsubstituted -> 24 UDP + Stearoyllipoteichoic acid (n=24), linked, glucose substituted | cytosol | 2.4.1.52 | - | -
TECA4S | H2O + 30 UDP-glucose + 30 UDP-N-acetyl-D-galactosamine -> 30 UDP + 30 H+ + 30 UMP + tcam | cytosol | - | - | -
Lysophospholipase L2 (2-acylglycerophosphoethanolamine, n-C18:0) | H+ + Glycerophosphoethanolamine + ocdca -> H2O + 2-Acyl-sn-glycero-3-phosphoethanolamine (n-C18:0) | cytosol | 3.1.1.5 | - | -
Phospholipase A1 (phosphatidylethanolamine, n-C18:0) (periplasm) | H+ + ocdca + 2-Acyl-sn-glycero-3-phosphoethanolamine (n-C18:0) -> H2O + phosphatidylethanolamine dioctadecanoyl | cytosol | 3.1.1.32 | - | -
2-octaprenylphenol hydroxylase | O2 + 2 2-Octaprenylphenol -> 2 2-Octaprenyl-6-hydroxyphenol | cytosol | - | - | -
Adenosine 3',5'-bisphosphate 3'-phosphohydrolase | H2O + Adenosine 3-5-bisphosphate -> Phosphate + AMP | cytosol | 3.1.3.7 | - | -
Squalene epoxidase, endoplasmic reticular (NAD) | H2O + NAD + Squalene 2,3-oxide -> NADH + O2 + H+ + Supraene | cytosol | - | - | -
isoheptadecanoyl-UDP-glucosyltransferase (monoglucosyl) | UDP-glucose + 1,2-Diisoheptadecanoyl-sn-glycerol -> UDP + Monoglucosyl-1,2 diisoheptadecanoylglycerol | cytosol | - | - | -
isoheptadecanoyl-UDP-glucosyltransferase (diglucosyl) | UDP-glucose + Monoglucosyl-1,2 diisoheptadecanoylglycerol -> UDP + Diglucosyl-1,2 diisoheptadecanoylglycerol | cytosol | - | - | -
isoheptadecanoyl-lipoteichoic acid synthesis (n=24), linked, unsubstituted | 24 CDPglycerol + Diglucosyl-1,2 diisoheptadecanoylglycerol -> 24 CMP + 24 H+ + Isoheptadecanoyllipoteichoic acid (n=24), linked, unsubstituted | cytosol | 2.7.8.12 | - | -
isoheptadecanoyl-lipoteichoic acid synthesis (n=24), unlinked, D-alanine substituted | 24 ATP + 24 D-Alanine + Isoheptadecanoyllipoteichoic acid (n=24), linked, unsubstituted -> 24 PPi + 24 AMP + 48 H+ + Isoheptadecanoyllipoteichoic acid (n=24), linked, D-alanine substituted | cytosol | - | 1624__SBML_DOT^SBML_DOT__peg_._657 | -
isoheptadecanoyl-lipoteichoic acid synthesis (n=24), linked, N-acetylglucosamine substituted | 24 UDP-N-acetylglucosamine + Isoheptadecanoyllipoteichoic acid (n=24), linked, unsubstituted -> 24 UDP + Isoheptadecanoyllipoteichoic acid (n=24), linked, N-acetyl-D-glucosamine | cytosol | 2.7.8.- | - | -
isoheptadecanoyl-lipoteichoic acid synthesis (n=24), linked, glucose substituted | 24 UDP-glucose + Isoheptadecanoyllipoteichoic acid (n=24), linked, unsubstituted -> 24 UDP + Isoheptadecanoyllipoteichoic acid (n=24), linked, glucose substituted | cytosol | 2.4.1.52 | - | -
CDP-glycerol:poly(glycerophosphate) glycerophosphotransferase | 45 CDPglycerol + N-Acetyl-beta-D-mannosaminyl-1,4-N-acetyl-D- glucosaminyldiphosphoundecaprenol -> 45 CMP + 45 H+ + Prenol-45n teichoic acid | cytosol | 2.7.8.12 | - | -
D-alanine-poly(phosphoribitol) ligase | 45 ATP + 45 D-Alanine + Prenol-45n teichoic acid -> 45 PPi + 45 AMP + 90 H+ + Prenol-45n teichoic acid-alanine substituted | cytosol | 6.1.1.13 | (1624__SBML_DOT^SBML_DOT__peg_._48 or 1624__SBML_DOT^SBML_DOT__peg_._655) and 1624__SBML_DOT^SBML_DOT__peg_._654 and 1624__SBML_DOT^SBML_DOT__peg_._657 | -
Poly(glycerol-phosphate) alpha-glucosyltransferase | 45 UDP-glucose + Prenol-45n teichoic acid -> 45 UDP + Prenol-45n teichoic acid-glucose substituted | cytosol | 2.4.1.52 | - | -
Lysophospholipase L1 (2-acylglycerophosphoglycerol, n-C18:0) (periplasm) | H+ + ocdca + Glycerophosphoglycerol -> H2O + 1-Acyl-sn-glycero-3-phosphoglycerol octadecanoyl | cytosol | 3.1.1.5 | - | -
Phospholipase A2 (phosphatidylglycerol, n-C18:0) (periplasm) | H+ + ocdca + 1-Acyl-sn-glycero-3-phosphoglycerol octadecanoyl -> H2O + Phosphatidylglycerol dioctadecanoyl | cytosol | 3.1.1.4 | - | -
stearoyl-cardiolipin synthase | 2 Phosphatidylglycerol dioctadecanoyl -> Glycerol + Stearoylcardiolipin (B. subtilis) | cytosol | - | - | -
2-octaprenyl-6-methoxyphenol hydroxylase | O2 + 2-Octaprenyl-6-methoxyphenol -> H2O + 2-Octaprenyl-6-methoxy-1,4-benzoquinone | cytosol | - | - | -
anteisoheptadecanoyl-UDP-glucosyltransferase (monoglucosyl) | UDP-glucose + 1,2-Dianteisoheptadecanoyl-sn-glycerol -> UDP + Monoglucosyl-1,2 dianteisoheptadecanoylglycerol | cytosol | - | - | -
anteisoheptadecanoyl-UDP-glucosyltransferase (diglucosyl) | UDP-glucose + Monoglucosyl-1,2 dianteisoheptadecanoylglycerol -> UDP + Diglucosyl-1,2 dianteisoheptadecanoylglycerol | cytosol | - | - | -
anteisoheptadecanoyl-lipoteichoic acid synthesis (n=24), linked, unsubstituted | 24 CDPglycerol + Diglucosyl-1,2 dianteisoheptadecanoylglycerol -> 24 CMP + 24 H+ + Anteisoheptadecanoyllipoteichoic acid (n=24), linked, unsubstituted | cytosol | 2.7.8.12 | - | -
anteisoheptadecanoyl-lipoteichoic acid synthesis (n=24), unlinked, D-alanine substituted | 24 ATP + 24 D-Alanine + Anteisoheptadecanoyllipoteichoic acid (n=24), linked, unsubstituted -> 24 PPi + 24 AMP + 48 H+ + Anteisoheptadecanoyllipoteichoic acid (n=24), linked, D-alanine substituted | cytosol | - | 1624__SBML_DOT^SBML_DOT__peg_._657 | -
anteisoheptadecanoyl-lipoteichoic acid synthesis (n=24), linked, glucose substituted | 24 UDP-glucose + Anteisoheptadecanoyllipoteichoic acid (n=24), linked, unsubstituted -> 24 UDP + Anteisoheptadecanoyllipoteichoic acid (n=24), linked, glucose substituted | cytosol | 2.4.1.52 | - | -
anteisoheptadecanoyl-lipoteichoic acid synthesis (n=24), linked, N-acetylglucosamine substituted | 24 UDP-N-acetylglucosamine + Anteisoheptadecanoyllipoteichoic acid (n=24), linked, unsubstituted -> 24 UDP + Anteisoheptadecanoyllipoteichoic acid (n=24), linked, N-acetyl-D-glucosamine | cytosol | 2.7.8.- | - | -
biotin-carboxyl-carrier-protein:carbon-dioxide ligase (ADP-forming) | ATP + H2CO3 + Holo-[carboxylase] <-> ADP + Phosphate + H+ + Carboxybiotin-carboxyl-carrier protein | cytosol | 6.3.4.14 | 1624__SBML_DOT^SBML_DOT__peg_._1312 and 1624__SBML_DOT^SBML_DOT__peg_._1314 and 1624__SBML_DOT^SBML_DOT__peg_._1400 | -
Acetyl-CoA:carbon-dioxide ligase (ADP-forming) | Acetyl-CoA + Carboxybiotin-carboxyl-carrier protein -> Malonyl-CoA + Holo-[carboxylase] | cytosol | 6.4.1.2 | 1624__SBML_DOT^SBML_DOT__peg_._1315 and 1624__SBML_DOT^SBML_DOT__peg_._1316 | -
NADH dehydrogenase (menaquinone-8 & 0 protons) | NADH + H+ + Menaquinone 8 -> NAD + Menaquinol 8 | cytosol | 1.6.5.3 | 1624__SBML_DOT^SBML_DOT__peg_._1495 or 1624__SBML_DOT^SBML_DOT__peg_._2049 or 1624__SBML_DOT^SBML_DOT__peg_._366 | -
glycogen synthase (ADPGlc) | ADPglucose + glycogen(n-1) <-> ADP + Glycogen | cytosol | 2.4.1.21 | 1624__SBML_DOT^SBML_DOT__peg_._2394 | -
1,4-alpha-glucan-branching enzyme | Phosphate + Glycogen <-> Glucose-1-phosphate + glycogen(n-1) | cytosol | - | 1624__SBML_DOT^SBML_DOT__peg_._2395 | -
L-Lactate dehydrogenase (menaquinone) | L-Lactate + Menaquinone 8 -> Pyruvate + Menaquinol 8 | cytosol | 1.1.2.3 | 1624__SBML_DOT^SBML_DOT__peg_._1077 or 1624__SBML_DOT^SBML_DOT__peg_._1519 or 1624__SBML_DOT^SBML_DOT__peg_._972 | -
S-adenosylmethione:2-demthylmenaquinone methyltransferase (menaquinone 7) | S-Adenosyl-homocysteine + H+ + Menaquinone 7 -> S-Adenosyl-L-methionine + 2dmmq7 | cytosol | - | - | -
S-adenosylmethione:2-demethylmenaquinone methyltransferase | S-Adenosyl-L-methionine + 2-Demethylmenaquinone 8 -> S-Adenosyl-homocysteine + H+ + Menaquinone 8 | cytosol | - | - | -
1,4-dihydroxy-2-naphthoate octaprenyltransferase | NADH + CO2 + PPi + H+ + 2dmmq7 -> NAD + 1-4-Dihydroxy-2-naphthoate + all-trans-Heptaprenyl diphosphate | cytosol | - | - | -
rxn12008 | Isopentenyldiphosphate + all-trans-Heptaprenyl diphosphate -> PPi + H+ + Farnesylfarnesylgeraniol | cytosol | 2.5.1.- | - | -